bin_10_operams (gzampieri/coco_paper): Glyoxylate and dicarboxylate metabolism
Organism: an organism or community that the file does not name
3 reactions and 2 genes.
The model file names no subsystems; reactions are grouped by the subsystem or pathway that their identifiers have in BiGG, VMH, KEGG or MetaCyc, so a group may be only a fragment of its pathway.

1. Formate Dehydrogenase (ferrocytochrome c6) (periplasm) (FDH6pp)
   Formate [cytosol] + 2 Ferricytochrome c6 [periplasm] -> CO2 [cytosol] + H+ [cytosol] + 2 Ferrocytochrome c6 [periplasm]

2. Glycine oxidase (GLYO1), EC 1.4.3.19, 1.4.3.3
   Glycine + H2O + O2 -> Glyoxylate + Hydrogen peroxide + Ammonium  (cytosol)
   Genes: bin_10_operams__5_76

3. Glyoxylate oxidase (GLXO1)
   Glyoxylate + H2O + NAD+ -> 2 H+ + NADH + Oxalate  (cytosol)
   Genes: bin_10_operams__9_59